One subsystem of LPL_RA8 (Devlin-Moyer/macaw), a genome-scale metabolic model of Lactiplantibacillus plantarum WCFS1: 3 reactions and 4 genes.

1. phosphoglycerate kinase;3-phosphoglycerate kinase, EC 2.7.2.3
   ATP + 3-phospho-D-glycerate ⇌ ADP + 3-phospho-D-glyceroyl-phosphate  (system)
   Genes: lp_0790

2. enolase;phosphoglycerate enolase;phosphopyruvate hydratase, EC 4.2.1.11
   2-phospho-D-glycerate ⇌ phosphoenolpyruvate + H2O  (system)
   Genes: lp_0792 or lp_1920

3. pyruvate kinase, EC 2.7.1.40
   ADP + phosphoenolpyruvate + H+ → ATP + pyruvate  (system)
   Genes: lp_1897

Subsystem: 1-butanol autotrophic biosynthesis (engineered)